One subsystem of 115544.0 (lanl/friendlyNets), a genome-scale metabolic model of Parasporobacterium paucivorans: 95 reactions and 82 genes.
The model file names no subsystems; reactions are grouped by the subsystem or pathway that their identifiers have in BiGG, VMH, KEGG or MetaCyc, so a group may be only a fragment of its pathway.

1. ornithine transport via ABC system, EC 3.6.3.21
   Ornithine [extracellular space] + H2O [cytosol] + ATP [cytosol] -> Phosphate [cytosol] + Ornithine [cytosol] + ADP [cytosol] + H+ [cytosol]
   Genes: SHI68615.1

2. Transport of succinate, extracellular, EC 2.A.56.-.-
   Succinate [extracellular space] + H+ [extracellular space] <-> Succinate [cytosol] + H+ [cytosol]
   Genes: SHJ11311.1

3. 4-Hydroxybenzoate transport via proton symport
   4-Hydroxybenzoate [extracellular space] + H+ [extracellular space] <-> 4-Hydroxybenzoate [cytosol] + H+ [cytosol]
   Genes: SHI67411.1

4. Lead (Pb+2) ABC transporter
   Pb [cytosol] + H2O [cytosol] + ATP [cytosol] -> Pb [extracellular space] + ADP [cytosol] + Phosphate [cytosol] + H+ [cytosol]
   Genes: SHJ68927.1 or SHJ04546.1 or SHI79262.1 or SHJ45646.1 or SHJ42810.1 or SHJ39866.1

5. oligopeptide-transporting ATPase, EC 3.6.3.23, 3.A.1.5.-
   L-alanylglycine [extracellular space] + H2O [cytosol] + ATP [cytosol] -> L-alanylglycine [cytosol] + ADP [cytosol] + Phosphate [cytosol] + H+ [cytosol]
   Genes: SHJ63148.1

6. Dipeptide transport via ABC system (ala-thr), EC 3.A.1.5.-
   ala-L-Thr-L [extracellular space] + H2O [cytosol] + ATP [cytosol] -> ala-L-Thr-L [cytosol] + ADP [cytosol] + Phosphate [cytosol] + H+ [cytosol]
   Genes: SHJ63148.1

7. phosphate ABC transporter permease protein
   PPi [cytosol] + H+ [cytosol] -> PPi [extracellular space] + H+ [extracellular space]
   Genes: SHI89490.1 or SHJ67804.1

8. Dipeptide transport via ABC system (ala-glu), EC 3.A.1.5.-
   ala-L-glu-L [extracellular space] + H2O [cytosol] + ATP [cytosol] -> ala-L-glu-L [cytosol] + ADP [cytosol] + Phosphate [cytosol] + H+ [cytosol]
   Genes: SHJ63148.1

9. Cadmium-translocating P-type ATPase, EC 3.6.3.3, 3.6.3.46, 3.A.3.-.-
   Cd2+ [cytosol] + H2O [cytosol] + ATP [cytosol] -> Cd2+ [extracellular space] + ADP [cytosol] + Phosphate [cytosol] + H+ [cytosol]
   Genes: SHJ68927.1 or SHJ04546.1 or SHI79262.1 or SHJ45646.1 or SHJ42810.1 or SHJ39866.1

10. cadminum transport out via antiport
   H+ [extracellular space] + K+ [extracellular space] + Cd2+ [cytosol] <-> H+ [cytosol] + K+ [cytosol] + Cd2+ [extracellular space]
   Genes: SHI32825.1

11. nonpolar-amino-acid-transporting ATPase, EC 3.6.3.22
   L-Leucine [extracellular space] + H2O [cytosol] + ATP [cytosol] -> L-Leucine [cytosol] + ADP [cytosol] + Phosphate [cytosol] + H+ [cytosol]
   Genes: SHJ68084.1 or SHI80363.1 or SHI91392.1 or SHJ68050.1 or SHI91437.1 or SHI80328.1 or SHJ14659.1 or SHJ70358.1 or SHI29602.1 or SHI80445.1 or SHJ14744.1 or SHI80404.1 or SHJ18157.1 or SHJ18113.1 or SHJ14699.1 or SHJ18271.1 or SHJ18191.1 or SHJ18236.1

12. Branched chain amino acid:H+ symporter (Leucine)
   H+ [extracellular space] + L-Leucine [extracellular space] <-> H+ [cytosol] + L-Leucine [cytosol]
   Genes: SHI68480.1

13. chromate transport out via proton antiport, EC 2.A.51.-.-
   chromate [cytosol] + H+ [extracellular space] <-> chromate [extracellular space] + H+ [cytosol]
   Genes: SHI68193.1 or SHI68144.1

14. oligopeptide-transporting ATPase, EC 3.6.3.23, 3.A.1.5.-
   Cys-Gly [extracellular space] + H2O [cytosol] + ATP [cytosol] -> Cys-Gly [cytosol] + ADP [cytosol] + Phosphate [cytosol] + H+ [cytosol]
   Genes: SHI69588.1 or SHJ63148.1 or SHJ63184.1

15. Ammonia transport via diffusion
   NH3 [extracellular space] <-> NH3 [cytosol]
   Genes: SHJ42663.1 or SHJ54277.1

16. hexanesulfonate transport via ABC system
   hexanesulfonate [extracellular space] + H2O [cytosol] + ATP [cytosol] -> hexanesulfonate [cytosol] + ADP [cytosol] + Phosphate [cytosol] + H+ [cytosol]
   Genes: SHI78922.1 and SHI78846.1

17. potassium irreversible transport via proton symporter, EC 2.A.37.-.-
   K+ [extracellular space] + H+ [extracellular space] <-> K+ [cytosol] + H+ [cytosol]
   Genes: SHJ38237.1 or SHJ24030.1 or SHJ24079.1

18. oligopeptide-transporting ATPase, EC 3.6.3.23, 3.A.1.5.-
   Gly-Met [extracellular space] + H2O [cytosol] + ATP [cytosol] -> Gly-Met [cytosol] + ADP [cytosol] + Phosphate [cytosol] + H+ [cytosol]
   Genes: SHJ63148.1

19. phosphate-transporting ATPase, EC 3.6.3.27, 3.A.1.7.-, 7.3.2.1
   Phosphate [extracellular space] + H2O [cytosol] + ATP [cytosol] -> ADP [cytosol] + 2 Phosphate [cytosol] + H+ [cytosol]
   Genes: SHI69074.1 or SHJ23982.1 or SHJ41124.1 or SHI69026.1 or SHI68976.1 or SHJ68725.1 or SHI68933.1

20. nonpolar-amino-acid-transporting ATPase, EC 3.6.3.22
   L-Methionine [extracellular space] + H2O [cytosol] + ATP [cytosol] -> L-Methionine [cytosol] + ADP [cytosol] + Phosphate [cytosol] + H+ [cytosol]
   Genes: SHJ60995.1

21. ATP phosphohydrolase (polar-amino-acid-importing), EC 3.6.3.21
   L-Histidine [extracellular space] + H2O [cytosol] + ATP [cytosol] -> L-Histidine [cytosol] + ADP [cytosol] + Phosphate [cytosol] + H+ [cytosol]
   Genes: SHI68615.1

22. oligopeptide-transporting ATPase, EC 3.6.3.23, 3.A.1.5.-
   ala-L-asp-L [extracellular space] + H2O [cytosol] + ATP [cytosol] -> ala-L-asp-L [cytosol] + ADP [cytosol] + Phosphate [cytosol] + H+ [cytosol]
   Genes: SHJ63148.1

23. Branched chain amino acid:H+ symporter (Isoleucine)
   L-Isoleucine [extracellular space] + H+ [extracellular space] <-> H+ [cytosol] + L-Isoleucine [cytosol]
   Genes: SHI68480.1

24. ethanesulfonate transport via ABC system
   ethanesulfonate [extracellular space] + H2O [cytosol] + ATP [cytosol] -> ethanesulfonate [cytosol] + ADP [cytosol] + Phosphate [cytosol] + H+ [cytosol]
   Genes: SHI78922.1 and SHI78846.1

25. ATP phosphohydrolase (taurine-importing), EC 3.6.3.36, 3.A.1.17.-
   Taurine [extracellular space] + H2O [cytosol] + ATP [cytosol] -> Taurine [cytosol] + ADP [cytosol] + Phosphate [cytosol] + H+ [cytosol]
   Genes: SHI78922.1 and SHI78846.1

26. Gly-Phe ABC transporters, EC 3.A.1.5.-
   Gly-Phe [extracellular space] + H2O [cytosol] + ATP [cytosol] -> ADP [cytosol] + Phosphate [cytosol] + H+ [cytosol] + Gly-Phe [cytosol]
   Genes: SHJ63148.1

27. acetate reversible transport via proton symport, EC 2.A.1.13.-
   Acetate [extracellular space] + H+ [extracellular space] <-> Acetate [cytosol] + H+ [cytosol]
   Genes: SHJ11311.1

28. Gly-Cys ABC transporters, EC 3.A.1.5.-
   Gly-Cys [extracellular space] + H2O [cytosol] + ATP [cytosol] -> ADP [cytosol] + Phosphate [cytosol] + H+ [cytosol] + Gly-Cys [cytosol]
   Genes: SHJ43003.1 or SHJ42954.1 or SHJ63148.1

29. ATP phosphohydrolase (polar-amino-acid-importing), EC 3.6.3.21
   L-Lysine [extracellular space] + H2O [cytosol] + ATP [cytosol] -> ADP [cytosol] + Phosphate [cytosol] + L-Lysine [cytosol] + H+ [cytosol]
   Genes: SHI68615.1

30. Xanthine ion-coupled transport, EC 2.A.40.-.-
   XAN [extracellular space] + H+ [extracellular space] <-> H+ [cytosol] + XAN [cytosol]
   Genes: SHI79887.1

31. NADH dehydrogenase (ubiquinone-8 & 3.5 protons), EC 1.6.5.3
   NADH [cytosol] + 4.5 H+ [cytosol] + Ubiquinone-8 [cytosol] <-> NAD [cytosol] + 3.5 H+ [extracellular space] + Ubiquinol-8 [cytosol]
   Genes: SHI30072.1 and SHI88806.1

32. oligopeptide-transporting ATPase, EC 3.6.3.23, 3.A.1.5.-
   Gly-Gln [extracellular space] + H2O [cytosol] + ATP [cytosol] -> ADP [cytosol] + Phosphate [cytosol] + H+ [cytosol] + Gly-Gln [cytosol]
   Genes: SHJ63148.1

33. riboflavin transport in via proton symport
   Riboflavin [extracellular space] + H+ [extracellular space] <-> H+ [cytosol] + Riboflavin [cytosol]
   Genes: SHI98848.1

34. iron (II) transport via diffusion (extracellular to periplasm)
   Fe2+ [cytosol] <-> Fe2+ [extracellular space]
   Genes: SHI74824.1 or SHJ29404.1

35. Isethionate transport via ABC system
   Isethionate [extracellular space] + H2O [cytosol] + ATP [cytosol] -> Isethionate [cytosol] + ADP [cytosol] + Phosphate [cytosol] + H+ [cytosol]
   Genes: SHI78922.1 and SHI78846.1

36. butanesulfonate transport via ABC system
   butanesulfonate [extracellular space] + H2O [cytosol] + ATP [cytosol] -> butanesulfonate [cytosol] + ADP [cytosol] + Phosphate [cytosol] + H+ [cytosol]
   Genes: SHI78922.1 and SHI78846.1

37. Inorganic phosphate transporter, EC 2.A.20.-.-
   Phosphate [cytosol] + H+ [cytosol] -> Phosphate [extracellular space] + H+ [extracellular space]
   Genes: SHI89490.1 or SHJ67804.1

38. formate transport in via proton symport
   Formate [extracellular space] + H+ [extracellular space] <-> Formate [cytosol] + H+ [cytosol]
   Genes: SHJ38153.1

39. Gly-Try ABC transporters, EC 3.A.1.5.-
   Gly-Tyr [extracellular space] + H2O [cytosol] + ATP [cytosol] -> ADP [cytosol] + Phosphate [cytosol] + H+ [cytosol] + Gly-Tyr [cytosol]
   Genes: SHJ63148.1

40. manganese transport in via proton symport, EC 2.A.55.-.-
   Mn2+ [extracellular space] + H+ [extracellular space] -> Mn2+ [cytosol] + H+ [cytosol]
   Genes: SHI86316.1

41. Trimethylamine N-oxide reductase (demethylmenaquinol 8) (periplasm)
   2-Demethylmenaquinol 8 [extracellular space] + H+ [cytosol] + (CH3)3NO [cytosol] <-> 2-Demethylmenaquinone 8 [extracellular space] + H2O [cytosol] + (CH3)3N [cytosol]
   Genes: SHI80796.1 or SHJ65600.1 or SHI95666.1

42. Trimethylamine N-oxide reductase (menaquinol 8) (periplasm)
   Menaquinol 8 [extracellular space] + H+ [cytosol] + (CH3)3NO [cytosol] <-> Menaquinone 8 [extracellular space] + H2O [cytosol] + (CH3)3N [cytosol]
   Genes: SHI80796.1 or SHJ65600.1 or SHI95666.1

43. Mercury (Hg+2) ABC transporter (periplasm)
   Hg2+ [cytosol] + H2O [cytosol] + ATP [cytosol] -> Hg2+ [extracellular space] + ADP [cytosol] + Phosphate [cytosol] + H+ [cytosol]
   Genes: SHJ68927.1 or SHJ04546.1 or SHI79262.1 or SHJ45646.1 or SHJ42810.1 or SHJ39866.1

44. oligopeptide-transporting ATPase, EC 3.6.3.23, 3.A.1.5.-
   Ala-Leu [extracellular space] + H2O [cytosol] + ATP [cytosol] -> ADP [cytosol] + Phosphate [cytosol] + H+ [cytosol] + Ala-Leu [cytosol]
   Genes: SHJ63148.1

45. cysteate transport via ABC system
   L-Cysteate [extracellular space] + H2O [cytosol] + ATP [cytosol] -> L-Cysteate [cytosol] + ADP [cytosol] + Phosphate [cytosol] + H+ [cytosol]
   Genes: SHI78922.1 and SHI78846.1

46. oligopeptide-transporting ATPase, EC 3.6.3.23
   gly-asp-L [extracellular space] + H2O [cytosol] + ATP [cytosol] -> ADP [cytosol] + Phosphate [cytosol] + H+ [cytosol] + gly-asp-L [cytosol]
   Genes: SHJ63148.1

47. D-glucose transport via PEP:Pyr PTS
   D-Glucose [extracellular space] + Phosphoenolpyruvate [cytosol] <-> D-glucose-6-phosphate [cytosol] + Pyruvate [cytosol]
   Genes: SHJ49000.1

48. MOPS transport via ABC system
   MOPS [extracellular space] + H2O [cytosol] + ATP [cytosol] -> MOPS [cytosol] + ADP [cytosol] + Phosphate [cytosol] + H+ [cytosol]
   Genes: SHI78922.1 and SHI78846.1

49. sulfoacetate transport via ABC system
   Sulfoacetate [extracellular space] + H2O [cytosol] + ATP [cytosol] -> Sulfoacetate [cytosol] + ADP [cytosol] + Phosphate [cytosol] + H+ [cytosol]
   Genes: SHI78922.1 and SHI78846.1

50. Dipeptide transport via ABC system (gly-pro-L), EC 3.A.1.5.-
   gly-pro-L [extracellular space] + H2O [cytosol] + ATP [cytosol] -> ADP [cytosol] + Phosphate [cytosol] + H+ [cytosol] + gly-pro-L [cytosol]
   Genes: SHJ63148.1

51. Gly-Leu ABC transporters, EC 3.A.1.5.-
   Gly-Leu [extracellular space] + H2O [cytosol] + ATP [cytosol] -> ADP [cytosol] + Phosphate [cytosol] + H+ [cytosol] + Gly-Leu [cytosol]
   Genes: SHJ63148.1

52. nonpolar-amino-acid-transporting ATPase, EC 3.6.3.22
   H2O [cytosol] + ATP [cytosol] + L-Isoleucine [extracellular space] -> ADP [cytosol] + Phosphate [cytosol] + H+ [cytosol] + L-Isoleucine [cytosol]
   Genes: SHJ14699.1 or SHJ18271.1 or SHJ18191.1 or SHJ68084.1 or SHI80363.1 or SHI91392.1 or SHJ68050.1 or SHI91437.1 or SHI80328.1 or SHJ14659.1 or SHJ18236.1 or SHJ70358.1 or SHI29602.1 or SHI80445.1 or SHJ14744.1 or SHI80404.1 or SHJ18157.1 or SHJ18113.1

53. Biotin ABC transporter
   BIOT [extracellular space] + H2O [cytosol] + ATP [cytosol] -> ADP [cytosol] + Phosphate [cytosol] + H+ [cytosol] + BIOT [cytosol]
   Genes: SHJ03877.1

54. Dipeptide transport via ABC system (gly-glu)
   gly-glu-L [extracellular space] + H2O [cytosol] + ATP [cytosol] -> ADP [cytosol] + Phosphate [cytosol] + H+ [cytosol] + gly-glu-L [cytosol]
   Genes: SHJ63148.1

55. L-valine transport in via proton symport
   L-Valine [extracellular space] + H+ [extracellular space] <-> H+ [cytosol] + L-Valine [cytosol]
   Genes: SHI68480.1

56. methanesulfonate transport via ABC system
   methanesulfonate [extracellular space] + H2O [cytosol] + ATP [cytosol] -> methanesulfonate [cytosol] + ADP [cytosol] + Phosphate [cytosol] + H+ [cytosol]
   Genes: SHI78922.1 and SHI78846.1

57. oligopeptide-transporting ATPase, EC 3.6.3.23, 3.A.1.5.-
   Ala-Gln [extracellular space] + H2O [cytosol] + ATP [cytosol] -> ADP [cytosol] + Phosphate [cytosol] + H+ [cytosol] + Ala-Gln [cytosol]
   Genes: SHJ63148.1

58. Uracil permease, EC 2.A.40.-.-
   Uracil [extracellular space] + H+ [extracellular space] <-> H+ [cytosol] + Uracil [cytosol]
   Genes: SHJ19067.1 or SHJ19067.1

59. ATP phosphohydrolase (polar-amino-acid-importing), EC 3.6.3.21, 7.4.2.1
   L-Glutamine [extracellular space] + H2O [cytosol] + ATP [cytosol] -> ADP [cytosol] + Phosphate [cytosol] + L-Glutamine [cytosol] + H+ [cytosol]
   Genes: SHI63615.1 or SHI63569.1

60. Dipeptide transport via ABC system (met-ala), EC 3.A.1.5.-
   met-L-ala-L [extracellular space] + H2O [cytosol] + ATP [cytosol] -> ADP [cytosol] + Phosphate [cytosol] + H+ [cytosol] + met-L-ala-L [cytosol]
   Genes: SHJ63148.1

61. nonpolar-amino-acid-transporting ATPase, EC 3.6.3.22
   H2O [cytosol] + ATP [cytosol] + L-Valine [extracellular space] -> ADP [cytosol] + Phosphate [cytosol] + H+ [cytosol] + L-Valine [cytosol]
   Genes: SHJ14699.1 or SHJ18271.1 or SHJ18191.1 or SHJ68084.1 or SHI80363.1 or SHI91392.1 or SHJ68050.1 or SHI91437.1 or SHI80328.1 or SHJ14659.1 or SHJ18236.1 or SHJ70358.1 or SHI29602.1 or SHI80445.1 or SHJ14744.1 or SHI80404.1 or SHJ18157.1 or SHJ18113.1

62. Dipeptide transport via ABC system (gly-asn), EC 3.A.1.5.-
   gly-asn-L [extracellular space] + H2O [cytosol] + ATP [cytosol] -> gly-asn-L [cytosol] + ADP [cytosol] + Phosphate [cytosol] + H+ [cytosol]
   Genes: SHJ63148.1

63. oligopeptide-transporting ATPase, EC 3.6.3.23, 3.A.1.5.-
   Ala-His [extracellular space] + H2O [cytosol] + ATP [cytosol] -> ADP [cytosol] + Phosphate [cytosol] + H+ [cytosol] + Ala-His [cytosol]
   Genes: SHJ63148.1

64. thiamine transport via ABC system, EC 7.6.2.p
   Thiamin [extracellular space] + H2O [cytosol] + ATP [cytosol] -> ADP [cytosol] + Phosphate [cytosol] + H+ [cytosol] + Thiamin [cytosol]
   Genes: SHJ64189.1 or SHJ64281.1 or SHJ64240.1

65. D-alanyl-D-alanine (DalaDala) transport via ABC system (periplasm), EC 3.6.3.23
   Ala-Ala [extracellular space] + H2O [cytosol] + ATP [cytosol] -> ADP [cytosol] + Phosphate [cytosol] + H+ [cytosol] + Ala-Ala [cytosol]
   Genes: SHI69588.1 or SHJ63184.1

66. Chloride/proton antiport
   2 Cl- [extracellular space] + H+ [cytosol] <-> 2 Cl- [cytosol] + H+ [extracellular space]
   Genes: SHJ33193.1

67. H2Ot5
   H2O [cytosol] -> H2O [extracellular space]

68. ATP phosphohydrolase (ferric-ion-transporting), EC 3.6.3.30, 7.2.2.e
   fe3 [extracellular space] + H2O [cytosol] + ATP [cytosol] -> fe3 [cytosol] + ADP [cytosol] + Phosphate [cytosol] + H+ [cytosol]

69. O2 transport via diffusion
   O2 [extracellular space] <-> O2 [cytosol]

70. CO2 transporter via diffusion
   CO2 [extracellular space] <-> CO2 [cytosol]

71. AMP transport in/out via proton symport
   AMP [extracellular space] + H+ [extracellular space] -> AMP [cytosol] + H+ [cytosol]

72. CoA transporter
   CoA [extracellular space] -> CoA [cytosol]

73. calcium transport in/out via proton antiporter, EC 2.A.19.-.-
   Ca2+ [extracellular space] + H+ [cytosol] -> Ca2+ [cytosol] + H+ [extracellular space]

74. NMN permease (periplasm)
   Nicotinamide ribonucleotide [extracellular space] -> Nicotinamide ribonucleotide [cytosol]

75. Transport of 7,8-diaminononanoate, extracellular
   7-8-Diaminononanoate [cytosol] + H+ [cytosol] -> H+ [extracellular space] + 7-8-Diaminononanoate [extracellular space]

76. dTTP reversible uniport
   TTP [extracellular space] -> TTP [cytosol]

77. Heme transport via ABC system
   H2O [cytosol] + ATP [cytosol] + Heme [extracellular space] -> ADP [cytosol] + Phosphate [cytosol] + Heme [cytosol] + H+ [cytosol]

78. L-tryptophan transport in via proton symport, EC 2.A.3.1.-
   L-Tryptophan [extracellular space] + H+ [extracellular space] -> L-Tryptophan [cytosol] + H+ [cytosol]

79. NADP transporter
   NADP [extracellular space] -> NADP [cytosol]

80. Transport of 8-amino-7-oxononanoate, extracellular
   H+ [extracellular space] + 8-Amino-7-oxononanoate [extracellular space] -> H+ [cytosol] + 8-Amino-7-oxononanoate [cytosol]

81. Dinucleoside transport (dATP)
   dATP [extracellular space] -> dATP [cytosol]

82. folate transport via proton simport
   H+ [extracellular space] + Folate [extracellular space] -> H+ [cytosol] + Folate [cytosol]

83. 1,2 diacylglycerol transport via flipping (periplasm to cytoplasm, n-C18:0)
   1,2-Diacyl-sn-glycerol dioctadecanoyl [extracellular space] -> 1,2-Diacyl-sn-glycerol dioctadecanoyl [cytosol]

84. ATP phosphohydrolase (disaccharide-importing), EC 3.6.3.18
   H2O [cytosol] + ATP [cytosol] + Sucrose [extracellular space] -> ADP [cytosol] + Phosphate [cytosol] + H+ [cytosol] + Sucrose [cytosol]

85. Reduced glutathione via ABC system (periplasm), EC 7.4.2.i
   H2O [cytosol] + ATP [cytosol] + GSH [extracellular space] -> ADP [cytosol] + Phosphate [cytosol] + GSH [cytosol] + H+ [cytosol]

86. TRANS-RXNBWI-115525
   H+ [cytosol] + fe3 [extracellular space] -> H+ [extracellular space] + fe3 [cytosol]

87. Copper transport via ABC system
   Cu2+ [extracellular space] + H2O [cytosol] + ATP [cytosol] -> Cu2+ [cytosol] + ADP [cytosol] + Phosphate [cytosol] + H+ [cytosol]
   Genes: SHJ68927.1 or SHJ04546.1 or SHI79262.1 or SHJ45646.1 or SHJ42810.1 or SHJ39866.1

88. Copper-transporting ATPase, EC 3.6.3.-, 3.6.3.4, 3.A.3.-.-
   H2O [cytosol] + ATP [cytosol] + Cu2+ [cytosol] -> ADP [cytosol] + Phosphate [cytosol] + Cu2+ [extracellular space] + H+ [cytosol]
   Genes: SHJ68927.1 or SHJ04546.1 or SHI79262.1 or SHJ45646.1 or SHJ42810.1 or SHJ39866.1

89. zinc transport via ABC system, EC 3.A.1.15.-, 7.2.2.s
   Zn2+ [extracellular space] + H2O [cytosol] + ATP [cytosol] -> Zn2+ [cytosol] + ADP [cytosol] + Phosphate [cytosol] + H+ [cytosol]
   Genes: SHJ67554.1 or SHJ67513.1 or SHJ67611.1

90. ZN2t4
   Zn2+ [cytosol] + H+ [extracellular space] + K+ [extracellular space] <-> Zn2+ [extracellular space] + H+ [cytosol] + K+ [cytosol]
   Genes: SHI32825.1

91. Cobalt-ABC transport
   Co2+ [extracellular space] + H2O [cytosol] + ATP [cytosol] -> ADP [cytosol] + Phosphate [cytosol] + H+ [cytosol] + Co2+ [cytosol]
   Genes: SHI75888.1 or SHI75936.1 or SHI75978.1 or SHI76021.1

92. cobalt (Co+2) transport via diffusion (extracellular to periplasm)
   Co2+ [cytosol] <-> Co2+ [extracellular space]
   Genes: SHI80245.1 or SHJ23340.1

93. magnesium transport in/out via permease (no H+), EC 1.A.35.-.-
   Mg [cytosol] <-> Mg [extracellular space]
   Genes: SHI80245.1 or SHJ23340.1

94. Mg2+-importing ATPase, EC 3.6.3.2, 7.2.2.m
   H2O [cytosol] + ATP [cytosol] + Mg [extracellular space] -> ADP [cytosol] + Phosphate [cytosol] + H+ [cytosol] + Mg [cytosol]

95. magnesium (Mg+2) transport in/out via proton antiport (periplasm)
   2 H+ [cytosol] + Mg [extracellular space] -> 2 H+ [extracellular space] + Mg [cytosol]

Subsystem: Transport